Pathway: Pentose phosphate pathway - Escherichia coli JJ1886
KEGG pathway ecoj00030
Organism: Escherichia coli JJ1886 (Prokaryotes > Bacteria > Enterobacteria > Escherichia)
Derived from the reference map by orthology, which does not show that the pathway is active here.
Class: Metabolism > Carbohydrate metabolism

Pentose phosphate pathway (Pentose phosphate cycle) (module M00004, complete in this genome):
1. beta-D-Glucose 6-phosphate => D-Glucono-1,5-lactone 6-phosphate. beta-D-Glucose 6-phosphate + NADP+ <=> D-Glucono-1,5-lactone 6-phosphate + NADPH + H+ (R02736, EC 1.1.1.363, 1.1.1.49). Catalysed by glucose-6-phosphate 1-dehydrogenase: P423_09825. Alternatively: beta-D-Glucose 6-phosphate + NAD+ <=> D-Glucono-1,5-lactone 6-phosphate + NADH + H+ (R10907, EC 1.1.1.363). Catalysed by glucose-6-phosphate 1-dehydrogenase: P423_09825.
2. D-Glucono-1,5-lactone 6-phosphate => 6-Phospho-D-gluconate. D-Glucono-1,5-lactone 6-phosphate + H2O <=> 6-Phospho-D-gluconate (R02035, EC 3.1.1.31). Catalysed by 6-phosphogluconolactonase: P423_03790.
3. 6-Phospho-D-gluconate => D-Ribulose 5-phosphate. 6-Phospho-D-gluconate + NADP+ <=> D-Ribulose 5-phosphate + CO2 + NADPH + H+ (R01528, EC 1.1.1.44). Catalysed by 6-phosphogluconate dehydrogenase: P423_11525. Alternatively: 6-Phospho-D-gluconate + NAD+ <=> D-Ribulose 5-phosphate + CO2 + NADH + H+ (R10221, EC 1.1.1.343). Catalysed by 6-phosphogluconate dehydrogenase: P423_11525.
4. D-Ribulose 5-phosphate <=> D-Xylulose 5-phosphate (R01529, EC 5.1.3.1). Catalysed by ribulose-phosphate 3-epimerase: P423_18875.
5. From the product of step 3: D-Ribulose 5-phosphate <=> D-Ribose 5-phosphate. D-Ribose 5-phosphate <=> D-Ribulose 5-phosphate (R01056, EC 5.3.1.6). Catalysed by ribose 5-phosphate isomerase A: P423_15980; ribose 5-phosphate isomerase B: P423_22780.
6. D-Ribose 5-phosphate + D-Xylulose 5-phosphate <=> Sedoheptulose 7-phosphate + D-Glyceraldehyde 3-phosphate. Sedoheptulose 7-phosphate + D-Glyceraldehyde 3-phosphate <=> D-Ribose 5-phosphate + D-Xylulose 5-phosphate (R01641, EC 2.2.1.1). Catalysed by transketolase: P423_16100, P423_13590, P423_21210, P423_02845, P423_02850.
7. Sedoheptulose 7-phosphate + D-Glyceraldehyde 3-phosphate <=> D-Erythrose 4-phosphate + D-Fructose 6-phosphate (R08575, EC 2.2.1.2). Catalysed by transaldolase: P423_13585, P423_00035.
8. D-Erythrose 4-phosphate + D-Xylulose 5-phosphate <=> D-Fructose 6-phosphate + D-Glyceraldehyde 3-phosphate. D-Fructose 6-phosphate + D-Glyceraldehyde 3-phosphate <=> D-Erythrose 4-phosphate + D-Xylulose 5-phosphate (R01067, EC 2.2.1.1). Catalysed by transketolase: P423_16100, P423_13590, P423_21210, P423_02845, P423_02850.
9. D-Fructose 6-phosphate <=> alpha-D-Glucose 6-phosphate. alpha-D-Glucose 6-phosphate <=> D-Fructose 6-phosphate (R13199, EC 5.3.1.9). Catalysed by glucose-6-phosphate isomerase: pgi (P423_22335).
10. alpha-D-Glucose 6-phosphate <=> beta-D-Glucose 6-phosphate (R02739, EC 5.3.1.9). Catalysed by glucose-6-phosphate isomerase: pgi.

Entner-Doudoroff pathway, glucose-6P => glyceraldehyde-3P + pyruvate (module M00008, complete in this genome):
1. beta-D-Glucose 6-phosphate => D-Glucono-1,5-lactone 6-phosphate. Reaction R02736 (P423_09825), as in step 1 of module M00004.
2. D-Glucono-1,5-lactone 6-phosphate => 6-Phospho-D-gluconate. Reaction R02035 (P423_03790), as in step 2 of module M00004.
3. 6-Phospho-D-gluconate => 2-Dehydro-3-deoxy-6-phospho-D-gluconate. 6-Phospho-D-gluconate <=> 2-Dehydro-3-deoxy-6-phospho-D-gluconate + H2O (R02036, EC 4.2.1.12). Catalysed by phosphogluconate dehydratase: P423_09820.
4. 2-Dehydro-3-deoxy-6-phospho-D-gluconate <=> D-Glyceraldehyde 3-phosphate + Pyruvate (R05605, EC 4.1.2.14). Catalysed by 2-dehydro-3-deoxyphosphogluconate aldolase / (4S)-4-hydroxy-2-oxoglutarate aldolase: P423_09815.

Formaldehyde assimilation, ribulose monophosphate pathway (module M00345, partly present):
1. D-Ribulose 5-phosphate + Formaldehyde <=> D-arabino-Hex-3-ulose 6-phosphate. Reaction R05338. No gene is listed for this step.
2. D-arabino-Hex-3-ulose 6-phosphate <=> D-Fructose 6-phosphate (R05339, EC 5.3.1.27). Catalysed by 6-phospho-3-hexuloisomerase: P423_21200.
3. D-Fructose 6-phosphate => D-Fructose 1,6-bisphosphate. ATP + D-Fructose 6-phosphate <=> ADP + D-Fructose 1,6-bisphosphate (R00756, EC 2.7.1.11). Catalysed by 6-phosphofructokinase 1: P423_21720; 6-phosphofructokinase 2: P423_09180.
4. D-Fructose 1,6-bisphosphate <=> D-Glyceraldehyde 3-phosphate. D-Fructose 1,6-bisphosphate <=> Glycerone phosphate + D-Glyceraldehyde 3-phosphate (R01068, EC 4.1.2.13). Catalysed by fructose-bisphosphate aldolase, class II: P423_16020, P423_20300, kbaY (P423_20305); fructose-bisphosphate aldolase, class I: P423_11830.

Further reactions:
- D-Ribose 5-phosphate <=> 5-Phospho-alpha-D-ribose 1-diphosphate. ATP + D-Ribose 5-phosphate <=> AMP + 5-Phospho-alpha-D-ribose 1-diphosphate (R01049, EC 2.7.6.1). Catalysed by ribose-phosphate pyrophosphokinase: P423_06820.
- 2-Dehydro-3-deoxy-D-gluconate => 2-Dehydro-3-deoxy-6-phospho-D-gluconate. ATP + 2-Dehydro-3-deoxy-D-gluconate <=> ADP + 2-Dehydro-3-deoxy-6-phospho-D-gluconate (R01541, EC 2.7.1.45). Catalysed by 2-dehydro-3-deoxygluconokinase: P423_19620.
- D-Fructose 1,6-bisphosphate => D-Fructose 6-phosphate. D-Fructose 1,6-bisphosphate + H2O <=> D-Fructose 6-phosphate + Orthophosphate (R00762, EC 3.1.3.11). Catalysed by fructose-1,6-bisphosphatase II: P423_21770, P423_16070; fructose-1,6-bisphosphatase I: P423_23570.
- alpha-D-Glucose 6-phosphate <=> beta-D-Fructose 6-phosphate (R02740, EC 5.3.1.9). Catalysed by glucose-6-phosphate isomerase: pgi.
- D-Gluconic acid => 6-Phospho-D-gluconate. ATP + D-Gluconic acid <=> ADP + 6-Phospho-D-gluconate (R01737, EC 2.7.1.12). Catalysed by gluconokinase: gntK (P423_19150).
- D-Gluconic acid <=> 2-Keto-D-gluconic acid. D-Gluconic acid + NADP+ <=> 2-Keto-D-gluconic acid + NADPH + H+ (R01739, EC 1.1.1.215). Catalysed by glyoxylate/hydroxypyruvate/2-ketogluconate reductase: P423_19780.
- D-Ribose <=> D-Ribose 5-phosphate. ATP + D-Ribose <=> ADP + D-Ribose 5-phosphate (R01051, EC 2.7.1.15). Catalysed by ribokinase: P423_23835, P423_24090, P423_20805, P423_00325.
- alpha-D-Ribose 1-phosphate <=> D-Ribose 5-phosphate (R01057, EC 5.4.2.2, 5.4.2.7). Catalysed by phosphoglucomutase: P423_03405; phosphopentomutase: P423_18845, P423_24895.
- 2-Deoxy-D-ribose 1-phosphate <=> 2-Deoxy-D-ribose 5-phosphate (R02749, EC 5.4.2.7). Catalysed by phosphopentomutase: P423_18845, P423_24895.
- 2-Deoxy-D-ribose 5-phosphate <=> D-Glyceraldehyde 3-phosphate. 2-Deoxy-D-ribose 5-phosphate <=> D-Glyceraldehyde 3-phosphate + Acetaldehyde (R01066, EC 4.1.2.4). Catalysed by deoxyribose-phosphate aldolase: P423_24885.
- Deoxyribose <=> 2-Deoxy-D-ribose 5-phosphate. 2-Deoxy-D-ribose 5-phosphate + ADP <=> Deoxyribose + ATP (R02750, EC 2.7.1.15). Catalysed by ribokinase: P423_23835, P423_24090, P423_20805, P423_00325.
- D-Glucose => D-Glucono-1,5-lactone. D-Glucose + Ubiquinone <=> D-Glucono-1,5-lactone + Ubiquinol (R06620, EC 1.1.5.2). Catalysed by quinoprotein glucose dehydrogenase: P423_00665.
- D-Ribose 1,5-bisphosphate => 5-Phospho-alpha-D-ribose 1-diphosphate. D-Ribose 1,5-bisphosphate + ATP <=> 5-Phospho-alpha-D-ribose 1-diphosphate + ADP (R06836, EC 2.7.4.23). Catalysed by ribose 1,5-bisphosphokinase: P423_22800.

Modules complete in this genome:
- Glucuronate degradation, glucuronate => pyruvate + glyceraldehyde-3P (M00061)
- Pentose phosphate pathway (Pentose phosphate cycle) (M00004)
- PRPP biosynthesis, ribose-5P => PRPP (M00005)
- Pentose phosphate pathway, oxidative phase, glucose-6P => ribulose-5P (M00006)
- Pentose phosphate pathway, non-oxidative phase, fructose-6P => ribose-5P (M00007)
- Entner-Doudoroff pathway, glucose-6P => glyceraldehyde-3P + pyruvate (M00008)
- Galacturonate degradation, bacteria, galacturonate => pyruvate + glyceraldehyde-3P (M00631)
